Glutamate metabolism in Acinetobacter baumannii AB030
Subsystem of EMBL GEMs Acinetobacter baumannii AB030, a genome-scale metabolic model of Acinetobacter baumannii AB030. It holds 6 reactions and 10 genes.
The model file names no subsystems; reactions are grouped by the subsystem or pathway that their identifiers have in BiGG, VMH, KEGG or MetaCyc, so a group may be only a fragment of its pathway.

1. Glutaminase (GLUNpp), EC 6.3.5.5
   L-Glutamine + H2O -> L-Glutamate + Ammonium  (periplasm)
   Genes: WP_000717081.1

2. Glutamine synthetase (GLNS), EC 6.3.1.2
   ATP + L-Glutamate + Ammonium -> ADP + L-Glutamine + H+ + Phosphate  (cytosol)
   Genes: WP_000105619.1 or WP_001284758.1

3. Glutaminase (GLUN), EC 6.3.5.5
   L-Glutamine + H2O -> L-Glutamate + Ammonium  (cytosol)
   Genes: WP_000856712.1 or FQU82_RS08920 or WP_001134879.1

4. Glutamate dehydrogenase  NAD (GLUDxi), EC 1.4.1.4
   L-Glutamate + H2O + Nicotinamide adenine dinucleotide -> 2-Oxoglutarate + H+ + Nicotinamide adenine dinucleotide - reduced + Ammonium  (cytosol)
   Genes: FQU82_RS17440 or WP_045152912.1

5. Glutamate dehydrogenase (NADP) (GLUDy), EC 1.4.1.4
   L-Glutamate + H2O + Nicotinamide adenine dinucleotide phosphate <-> 2-Oxoglutarate + H+ + Nicotinamide adenine dinucleotide phosphate - reduced + Ammonium  (cytosol)
   Genes: FQU82_RS17440 or WP_045152912.1

6. Glutamate synthase (NADPH) (GLUSy), EC 1.4.1.13
   2-Oxoglutarate + L-Glutamine + H+ + Nicotinamide adenine dinucleotide phosphate - reduced -> 2 L-Glutamate + Nicotinamide adenine dinucleotide phosphate  (cytosol)
   Genes: WP_000840834.1 and WP_024437239.1

Genes: WP_000105619.1, WP_001284758.1, FQU82_RS17440, WP_045152912.1, WP_000856712.1, FQU82_RS08920, WP_001134879.1, WP_000717081.1, WP_000840834.1, WP_024437239.1